KBase model GCF_000195995.1: Nicotinate and nicotinamide metabolism
Organism: Salmonella enterica subsp. enterica serovar Typhi str. CT18
15 reactions and 17 genes.
The model file names no subsystems; reactions are grouped by the subsystem or pathway that their identifiers have in BiGG, VMH, KEGG or MetaCyc, so a group may be only a fragment of its pathway.

1. NADPH:NAD+ oxidoreductase (B-specific) (rxn00083_c0), EC 1.6.1.1, 1.6.1.2, 1.6.1.3
   NAD + NADPH ⇌ NADH + NADP  (cytosol)
   Genes: STY3748 or STY1589 or STY1588

2. ATP:NAD+ 2'-phosphotransferase (rxn00077_c0), EC 2.7.1.23
   ATP + NAD ⇌ NADP + ADP + H+  (cytosol)
   Genes: STY2869

3. L-aspartate:oxygen oxidoreductase (rxn00338_c0), EC 1.4.3.16
   O2 + L-Aspartate → H2O2 + H+ + Iminoaspartate  (cytosol)
   Genes: STY2834

4. glycerone phosphate:iminosuccinate alkyltransferase (cyclizing) (rxn02988_c0), EC 2.5.1.72
   Glycerone-phosphate + Iminoaspartate → 2 H2O + Phosphate + Quinolinate  (cytosol)
   Genes: STY0797

5. Nicotinate-nucleotide:pyrophosphate phosphoribosyltransferase (carboxylating) (rxn02402_c0), EC 2.4.2.19
   H+ + PRPP + Quinolinate → CO2 + PPi + Nicotinate ribonucleotide  (cytosol)
   Genes: STY0167

6. Nicotinate D-ribonucleotide phosphohydrolase (rxn02400_c0), EC 3.1.3.5
   H2O + Nicotinate ribonucleotide → Phosphate + Nicotinate D-ribonucleoside  (cytosol)
   Genes: STY0040 and STY3765

7. Nicotinate D-ribonucleoside:orthophosphate ribosyltransferase (rxn01647_c0), EC 2.4.2.1
   Phosphate + Nicotinate D-ribonucleoside ⇌ H+ + Niacin + Ribose 1-phosphate  (cytosol)
   Genes: STY4921

8. Nicotinate D-ribonucleotide:diphosphate phosphoribosyltransferase (rxn01265_c0), EC 2.4.2.11
   PPi + Nicotinate ribonucleotide ⇌ PRPP + Niacin  (cytosol)
   Genes: STY1010

9. N-Ribosylnicotinamide:orthophosphate ribosyltransferase (rxn01646_c0), EC 2.4.2.1
   Phosphate + N-Ribosylnicotinamide ⇌ H+ + Nicotinamide + Ribose 1-phosphate  (cytosol)
   Genes: STY4921 or STY3644

10. Nicotinamide amidohydrolase (rxn00938_c0), EC 3.5.1.19, 3.5.1.4
   H2O + Nicotinamide → NH3 + Niacin  (cytosol)
   Genes: STY1821

11. ATP:nicotinamide-nucleotide adenylyltransferase (rxn02155_c0), EC 2.7.7.1, 2.7.7.18
   ATP + Nicotinate ribonucleotide ⇌ PPi + Deamido-NAD  (cytosol)
   Genes: STY0696

12. deamido-NAD+:ammonia ligase (AMP-forming) (rxn00138_c0), EC 6.3.1.5, 6.3.5.1
   ATP + NH3 + Deamido-NAD → NAD + PPi + AMP + 2 H+  (cytosol)
   Genes: STY1803

13. Nicotinamide ribonucleotide phosphohydrolase (rxn01670_c0), EC 3.1.3.5
   H2O + Nicotinamide ribonucleotide → Phosphate + N-Ribosylnicotinamide  (cytosol)
   Genes: (STY0040 and STY3765) or STY4445

14. ATP:N-ribosylnicotinamide 5'-phosphotransferase (rxn01671_c0), EC 2.7.1.22
   ATP + N-Ribosylnicotinamide ⇌ ADP + H+ + Nicotinamide ribonucleotide  (cytosol)
   Genes: STY4927

15. ATP:nicotinamide-nucleotide adenylyltransferase (rxn00105_c0), EC 2.7.7.1, 2.7.7.18
   ATP + Nicotinamide ribonucleotide ⇌ NAD + PPi  (cytosol)
   Genes: STY4927

Genes: STY0797, STY0040, STY3765, STY4445, STY0167, STY1821, STY0696, STY4921, STY3644, STY4927, STY3748, STY1589, STY1588, STY1010, STY2869, STY2834, STY1803